Model Exported from COBRA Toolbox (hongzhonglu/yeast_GEM_multi_omics_analysis): Transport [c, vm]
Organism: Saccharomyces cerevisiae S288C
14 reactions and 1 gene.

1. H2O transport, cytoplasm-vacuolar membrane (r_3648)
   H2O (s_0803) ⇌ H2O (s_2976)  (cytoplasm)

2. phosphate transport, cytoplasm-vacuolar membrane (r_3649)
   phosphate (s_1322) ⇌ phosphate (s_2977)  (cytoplasm)
   Genes: PHO91

3. H+ transport, cytoplasm-vacuolar membrane (r_3650)
   H+ (s_0794) ⇌ H+ (s_3164)  (cytoplasm)

4. ATP transport, cytoplasm-vacuolar membrane (r_3651)
   ATP (s_0434) ⇌ ATP (s_3341)  (cytoplasm)

5. ADP transport, cytoplasm-vacuolar membrane (r_3652)
   ADP (s_0394) ⇌ ADP (s_3342)  (cytoplasm)

6. carbon dioxide transport, cytoplasm-vacuolar membrane (r_3653)
   carbon dioxide (s_0456) ⇌ carbon dioxide (s_3165)  (cytoplasm)

7. 1-phosphatidyl-1D-myo-inositol 3,5-bisphosphate (1-16:0, 2-16:1) transport, vacuolar membrane-cytoplasm (r_3654)
   1-phosphatidyl-1D-myo-inositol 3,5-bisphosphate (1-16:0, 2-16:1) (s_3416) ⇌ 1-phosphatidyl-1D-myo-inositol 3,5-bisphosphate (1-16:0, 2-16:1) (s_3600)  (cytoplasm)

8. 1-phosphatidyl-1D-myo-inositol 3,5-bisphosphate (1-16:1, 2-16:1) transport, vacuolar membrane-cytoplasm (r_3655)
   1-phosphatidyl-1D-myo-inositol 3,5-bisphosphate (1-16:1, 2-16:1) (s_3417) ⇌ 1-phosphatidyl-1D-myo-inositol 3,5-bisphosphate (1-16:1, 2-16:1) (s_3601)  (cytoplasm)

9. 1-phosphatidyl-1D-myo-inositol 3,5-bisphosphate (1-18:0, 2-16:1) transport, vacuolar membrane-cytoplasm (r_3656)
   1-phosphatidyl-1D-myo-inositol 3,5-bisphosphate (1-18:0, 2-16:1) (s_3418) ⇌ 1-phosphatidyl-1D-myo-inositol 3,5-bisphosphate (1-18:0, 2-16:1) (s_3602)  (cytoplasm)

10. 1-phosphatidyl-1D-myo-inositol 3,5-bisphosphate (1-18:1, 2-16:1) transport, vacuolar membrane-cytoplasm (r_3657)
   1-phosphatidyl-1D-myo-inositol 3,5-bisphosphate (1-18:1, 2-16:1) (s_3419) ⇌ 1-phosphatidyl-1D-myo-inositol 3,5-bisphosphate (1-18:1, 2-16:1) (s_3603)  (cytoplasm)

11. 1-phosphatidyl-1D-myo-inositol 3,5-bisphosphate (1-16:0, 2-18:1) transport, vacuolar membrane-cytoplasm (r_3658)
   1-phosphatidyl-1D-myo-inositol 3,5-bisphosphate (1-16:0, 2-18:1) (s_3420) ⇌ 1-phosphatidyl-1D-myo-inositol 3,5-bisphosphate (1-16:0, 2-18:1) (s_3604)  (cytoplasm)

12. 1-phosphatidyl-1D-myo-inositol 3,5-bisphosphate (1-16:1, 2-18:1) transport, vacuolar membrane-cytoplasm (r_3659)
   1-phosphatidyl-1D-myo-inositol 3,5-bisphosphate (1-16:1, 2-18:1) (s_3421) ⇌ 1-phosphatidyl-1D-myo-inositol 3,5-bisphosphate (1-16:1, 2-18:1) (s_3605)  (cytoplasm)

13. 1-phosphatidyl-1D-myo-inositol 3,5-bisphosphate (1-18:0, 2-18:1) transport, vacuolar membrane-cytoplasm (r_3660)
   1-phosphatidyl-1D-myo-inositol 3,5-bisphosphate (1-18:0, 2-18:1) (s_3422) ⇌ 1-phosphatidyl-1D-myo-inositol 3,5-bisphosphate (1-18:0, 2-18:1) (s_3606)  (cytoplasm)

14. 1-phosphatidyl-1D-myo-inositol 3,5-bisphosphate (1-18:1, 2-18:1) transport, vacuolar membrane-cytoplasm (r_3661)
   1-phosphatidyl-1D-myo-inositol 3,5-bisphosphate (1-18:1, 2-18:1) (s_3423) ⇌ 1-phosphatidyl-1D-myo-inositol 3,5-bisphosphate (1-18:1, 2-18:1) (s_3607)  (cytoplasm)